One subsystem of AGORA2 Escherichia coli DEC3F, a genome-scale metabolic model of Escherichia coli DEC3F, version 2.01: 6 reactions and 8 genes.

reaction | equation | compartment | EC | gene rule | PMID
Carnityl-CoA dehydratse | L-Carnitinyl-CoA <=> crotonobetainyl-CoA + H2O | cytosol | 4.2.1.149 | BC72_RS22730 or WP_001310172.1 | -
2,3-dihydroxybenzoate adenylate synthase | 2,3-Dihydroxybenzoate + ATP + H+ => (2,3-Dihydroxybenzoyl)adenylate + Diphosphate | cytosol | 2.7.7.58 | BC72_RS20185 | -
Protein arginine iminohydrolase | L-Arginyl-Protein + H2O + H+ <=> Ammonium + Protein L-citrulline | cytosol | - | BC72_RS20525 | -
NADPH protein-disulfide oxidoreductase | NADP+ + Protein dithiol <=> H+ + NADPH + Protein disulfide | cytosol | - | BC72_RS00340 | -
triphosphoribosyl-dephospho-CoA synthase | ATP + Dephospho-CoA + H+ <=> Adenine + 2-(5-triphosphoribosyl)-3-dephospho-CoA | cytosol | - | WP_001295473.1 or BC72_RS08290 | -
Peptide-methionine thioredoxin-disulfide S-oxidoreductase | H2O + Peptide-L-methionine + Oxidized thioredoxin <=> Peptide-L-methionine (R)-S-oxide + Reduced thioredoxin | cytosol | - | BC72_RS12550 | -

Genes: BC72_RS22730, WP_001310172.1, BC72_RS20185, BC72_RS20525, BC72_RS00340, WP_001295473.1, BC72_RS08290, BC72_RS12550

Subsystem: Others